Path2Models BMID000000140208: Galactose metabolism
Organism: Yersinia pseudotuberculosis serotype O:3 (strain YPIII)
27 reactions and 20 genes.
The model assigns no subsystems; reactions are grouped by the KEGG pathway of their KEGG reaction, so a group may be only a fragment of its pathway. Arrows are two-way because the pipeline did not curate directions.

reaction | equation | compartment | EC | gene rule | PMID
MNXR34277_i: alpha-D-Glucose 1-phosphate 1,6-phosphomutase | alpha-D-glucose 6-phosphate(2-) ⇌ alpha-D-glucose 1-phosphate(2-) | intracellular | 5.4.2.10, 5.4.2.2, 5.4.2.5, 5.4.2.6, 5.4.2.8 | YPK_1152 | -
MNXR37123_i: UTP:alpha-D-glucose-1-phosphate uridylyltransferase | H(+) + diphosphate(3-) + UDP-D-glucose(2-) ⇌ H(+) + UTP (3-) + alpha-D-glucose 1-phosphate(2-) | intracellular | 2.7.7.9 | YPK_2536 or YPK_2537 | -
MNXR56013_i: UDP-glucose:alpha-D-galactose-1-phosphate uridylyltransferase | alpha-D-galactose 1-phosphate(2-) + UDP-D-glucose(2-) ⇌ alpha-D-glucose 1-phosphate(2-) + UDP-alpha-D-galactose | intracellular | 2.7.7.12 | YPK_2944 | -
MNXR55998_i: UDP-glucose 4-epimerase | UDP-D-glucose(2-) ⇌ UDP-alpha-D-galactose | intracellular | 5.1.3.2 | YPK_2943 | -
MNXR55540_i: UTP:alpha-D-galactose-1-phosphate uridylyltransferase | H(+) + diphosphate(3-) + UDP-alpha-D-galactose ⇌ H(+) + UTP (3-) + alpha-D-galactose 1-phosphate(2-) | intracellular | 2.7.7.10 | YPK_2944 | -
MNXR32659_i: ATP:D-galactose 1-phosphotransferase | H(+) + alpha-D-galactose 1-phosphate(2-) + ADP ⇌ ATP + D-galactopyranose | intracellular | 2.7.1.6 | YPK_2945 | -
MNXR35877_i: R03634 | raffinose + D-galactopyranose ⇌ stachyose + H2O | intracellular | 3.2.1.22 | YPK_2493 | -
MNXR59878_i: R05549 | melibiose + D-galactopyranose ⇌ manninotriose + H2O | intracellular | 3.2.1.22 | YPK_2493 | -
MNXR32322_i: Raffinose galactohydrolase | H2O + raffinose ⇌ sucrose + D-galactopyranose | intracellular | 3.2.1.22 | YPK_2493 | -
MNXR31560_i: Galactosylglycerol galactohydrolase | H2O + 3-beta-D-galactosyl-sn-glycerol ⇌ alditol + D-galactopyranose | intracellular | 3.2.1.22 | YPK_2493 | -
MNXR31168_i: Epimelibiose galactohydrolase | H2O + Epimelibiose ⇌ D-mannopyranose + D-galactopyranose | intracellular | 3.2.1.22 | YPK_2493 | -
MNXR55703_i: Melibiitol galactohydrolase | H2O + 1-O-β-D-glucopyranosyl-D-mannitol ⇌ D-glucitol + D-galactopyranose | intracellular | 3.2.1.22 | YPK_2493 | -
MNXR31508_i: 3-O-alpha-D-Galactosyl-1D-myo-inositol galactohydrolase | H2O + alpha-D-galactosyl-(1->3)-1D-myo-inositol ⇌ myo-inositol + D-galactopyranose | intracellular | 3.2.1.22 | YPK_2493 | -
MNXR35625_i: Lactose galactohydrolase | H2O + lactose ⇌ D-galactopyranose + alpha-D-glucose | intracellular | 3.2.1.108, 3.2.1.23 | YPK_1739 | -
MNXR14890_i: ATP:alpha-D-glucose 6-phosphotransferase | H(+) + alpha-D-glucose 6-phosphate(2-) + ADP ⇌ ATP + alpha-D-glucose | intracellular | 2.7.1.1, 2.7.1.2 | YPK_1444 | -
MNXR14892_i: alpha-D-Glucose 6-phosphate phosphohydrolase | H2O + alpha-D-glucose 6-phosphate(2-) ⇌ phosphate + alpha-D-glucose | intracellular | 3.1.3.9 | YPK_1444 | -
MNXR59222_i: Galactan galactohydrolase | H2O + galactan ⇌ galactan + D-galactopyranose | intracellular | 3.2.1.23 | YPK_0973 or YPK_1739 | -
MNXR31035_i: melibiose galactohydrolase | melibiose + H2O ⇌ D-glucopyranose + D-galactopyranose | intracellular | 3.2.1.20, 3.2.1.22 | YPK_2493 | -
MNXR55928_i: sucrose glucohydrolase | sucrose + H2O ⇌ beta-D-fructofuranose + D-glucopyranose | intracellular | 3.2.1.10, 3.2.1.20, 3.2.1.26, 3.2.1.48 | YPK_0977 or YPK_3271 | -
MNXR59464_i: UTP:D-Tagatose 6-phosphate 1-phosphotransferase | 2 H(+) + D-tagatose 1,6-bisphosphate + UDP ⇌ UTP (3-) + D-tagatofuranose 6-phosphate(2-) | intracellular | 2.7.1.11 | YPK_4126 | -
MNXR4173_i: ATP:D-tagatose-6-phosphate 1-phosphotransferase | H(+) + D-tagatose 1,6-bisphosphate + ADP ⇌ ATP + D-tagatofuranose 6-phosphate(2-) | intracellular | 2.7.1.11, 2.7.1.144, 2.7.1.145, 2.7.1.56 | YPK_4126 | -
MNXR59463_i: CTP:D-Tagatose 6-phosphate 1-phosphotransferase | 2 H(+) + D-tagatose 1,6-bisphosphate + CDP ⇌ CTP(3-) + D-tagatofuranose 6-phosphate(2-) | intracellular | 2.7.1.11 | YPK_4126 | -
MNXR59465_i: ITP:D-Tagatose 6-phosphate 1-phosphotransferase | 2 H(+) + D-tagatose 1,6-bisphosphate + IDP ⇌ ITP(3-) + D-tagatofuranose 6-phosphate(2-) | intracellular | 2.7.1.11 | YPK_4126 | -
MNXR5031_i: D-tagatose 1,6-bisphosphate D-glyceraldehyde-3-phosphate-lyase (glycerone-phosphate-forming) | D-tagatose 1,6-bisphosphate ⇌ D-glyceraldehyde 3-phosphate + glycerone phosphate | intracellular | 4.1.2.40 | YPK_0982 or YPK_0994 | -
MNXR60756_i: Protein-N(pai)-phosphohistidine:N-Acetyl-D-galactosamine N(pai)-phosphotransferase | 2 H(+) + Protein histidine + N-acetyl-D-galactosamine 6-phosphate ⇌ N-acetyl-D-galactosamine + Protein N(pi)-phospho-L-histidine | intracellular | 2.7.1.69 | YPK_0989 or YPK_0990 or YPK_0991 or YPK_0992 | -
MNXR60757_i: Protein-N(pai)-phosphohistidine:D-Galactosamine N(pai)-phosphotransferase | 2 H(+) + D-galactosamine 6-phosphate + Protein histidine ⇌ Protein N(pi)-phospho-L-histidine + D-Chondrosamine | intracellular | 2.7.1.69 | YPK_0989 | -
MNXR59797_i: N-acetyl-D-galactosamine 6-phosphate amidohydrolase | H2O + N-acetyl-D-galactosamine 6-phosphate ⇌ acetate + D-galactosamine 6-phosphate | intracellular | 3.5.1.25 | YPK_0988 | -

Genes: YPK_1152, YPK_1444, YPK_2536, YPK_2537, YPK_2493, YPK_4126, YPK_0982, YPK_0994, YPK_0977, YPK_3271, YPK_1739, YPK_2943, YPK_2944, YPK_2945, YPK_0973, YPK_0989, YPK_0990, YPK_0991, YPK_0992, YPK_0988